Gut microbiome atlas model msp_0808: D-Glutamine and D-glutamate metabolism
Organism: [Clostridium] sp. CAG:288 (metagenomic species pangenome msp_0808)
3 reactions.
The model file names no subsystems; reactions are grouped by the subsystem or pathway that their identifiers have in BiGG, VMH, KEGG or MetaCyc, so a group may be only a fragment of its pathway.

1. L-Glutamate racemase, EC 5.1.1.3
   L-Glutamate ⇌ D-Glutamate  (cytosol)

2. UDP-N-acetylmuramoyl-L-alanine:D-glutamate ligase(ADP-forming), EC 6.3.2.9
   ATP + D-Glutamate + UDP-N-acetylmuramoyl-L-alanine → ADP + Phosphate + H+ + UDP-N-acetylmuramoyl-L-alanyl-D-glutamate  (cytosol)

3. UDP-N-acetylmuramate:L-alanine ligase (ADP-forming), EC 6.3.2.8
   ATP + L-Alanine + UDP-MurNAc → ADP + Phosphate + H+ + UDP-N-acetylmuramoyl-L-alanine  (cytosol)